AGORA2 Bacteroides pyogenes JCM 10003: Histidine metabolism
Organism: Bacteroides pyogenes JCM 10003
11 reactions and 9 genes.

reaction | equation | compartment | EC | gene rule | PMID
ATP phosphoribosyltransferase | ATP + 5-Phospho-alpha-D-ribose 1-diphosphate -> Diphosphate + 1-(5-Phosphoribosyl)-ATP | cytosol | 2.4.2.17 | JCM10003_RS12380 | -
phosphoribosyl-ATP pyrophosphatase | H2O + 1-(5-Phosphoribosyl)-ATP -> H+ + Diphosphate + 1-(5-Phosphoribosyl)-AMP | cytosol | 3.6.1.31 | JCM10003_RS10640 and JCM10003_RS10640 | -
phosphoribosyl-AMP cyclohydrolase | H2O + 1-(5-Phosphoribosyl)-AMP -> 1-(5-Phosphoribosyl)-5-[(5-phosphoribosylamino)methylideneamino]imidazole-4-carboxamide | cytosol | 3.5.4.19 | JCM10003_RS10640 and JCM10003_RS10640 | -
1-(5-phosphoribosyl)-5-[(5-phosphoribosylamino)methylideneamino)imidazole-4-carboxamide isomerase | 1-(5-Phosphoribosyl)-5-[(5-phosphoribosylamino)methylideneamino]imidazole-4-carboxamide <-> 5-[(5-phospho-1-deoxyribulos-1-ylamino)methylideneamino]-1-(5-phosphoribosyl)imidazole-4-carboxamide | cytosol | 5.3.1.16 | JCM10003_RS10650 | -
Imidazole-glycerol-3-phosphate synthase | L-glutamine + 5-[(5-phospho-1-deoxyribulos-1-ylamino)methylideneamino]-1-(5-phosphoribosyl)imidazole-4-carboxamide -> 5-Amino-1-(5-Phospho-D-ribosyl)imidazole-4-carboxamide + D-erythro-1-(Imidazol-4-yl)glycerol 3-phosphate + L-glutamate + H+ | cytosol | 2.4.2.- | JCM10003_RS10655 and JCM10003_RS10645 | -
imidazoleglycerol-phosphate dehydratase | D-erythro-1-(Imidazol-4-yl)glycerol 3-phosphate -> H2O + 3-(Imidazol-4-yl)-2-oxopropyl phosphate | cytosol | 4.2.1.19 | JCM10003_RS12395 | -
Histidinol-phosphate aminotransferase (EC 2.6.1.9) | 2-Oxoglutarate + L-Histidinol phosphate <-> L-glutamate + 3-(Imidazol-4-yl)-2-oxopropyl phosphate | cytosol | 2.6.1.9 | unknown gene and JCM10003_RS12390 | -
histidinol-phosphatase | H2O + L-Histidinol phosphate -> L-Histidinol + phosphate | cytosol | 3.1.3.15 | JCM10003_RS12395 | -
L-histidinol:NAD+ oxidoreductase | L-Histidinol + NAD+ <-> H+ + L-Histidinal + NADH | cytosol | - | JCM10003_RS12385 | -
L-histidinal:NAD+ oxidoreductase | H2O + L-Histidinal + NAD+ -> 2 H+ + L-histidine + NADH | cytosol | - | JCM10003_RS12385 | -
Imidazolonepropionase | 4-Imidazolone-5-propanoate + H2O -> N-Formimidoyl-L-glutamate + H+ | cytosol | 3.5.2.7 | JCM10003_RS06475 | -